Xylene degradation in Corynebacterium diphtheriae (strain CDCE 8392)
Subsystem of Path2Models BMID000000140906, a genome-scale metabolic model of Corynebacterium diphtheriae (strain CDCE 8392). It holds 3 reactions and 2 genes.
The model assigns no subsystems; reactions are grouped by the KEGG pathway of their KEGG reaction, so a group may be only a fragment of its pathway. Arrows are two-way because the pipeline did not curate directions.

- 2-Hydroxy-cis-hex-2,4-dienoate + H2O ⇌ 4-hydroxy-2-oxohexanoate in the intracellular. R05297 (EC 4.2.1.132, 4.2.1.80), no gene assigned.
- pyruvate + propanal ⇌ 4-hydroxy-2-oxohexanoate in the intracellular. R05298 (EC 4.1.3.-, 4.1.3.39), no gene assigned.
- H(+) + NADH(2-) + acetyl-CoA(4-) ⇌ CoA + acetaldehyde + NAD(+) in the intracellular. acetaldehyde:NAD+ oxidoreductase (CoA-acetylating) (EC 1.2.1.10), encoded by MetaCyc_GHJP_2063_MONOMER or MetaCyc_GHJP_2280_MONOMER.

Genes: MetaCyc_GHJP_2063_MONOMER, MetaCyc_GHJP_2280_MONOMER